Pathway: Metabolic pathways - Pseudomonas denitrificans (nom. rej.) (part 9 of 9)
KEGG pathway pden01100
Organism: Pseudomonas denitrificans (nom. rej.) (Prokaryotes > Bacteria > other Gammaproteobacteria > Halopseudomonas)
Derived from the reference map by orthology, which does not show that the pathway is active here.

Further reactions
  Pyridoxal <=> Pyridoxine. Pyridoxine + Oxygen <=> Pyridoxal + Hydrogen peroxide (R01711, EC 1.4.3.5). Catalysed by pyridoxamine 5'-phosphate oxidase: pdxH.
  (R)-S-Lactoylglutathione <=> (R)-Lactate. (R)-S-Lactoylglutathione + H2O <=> Glutathione + (R)-Lactate (R01736, EC 3.1.2.6). Catalysed by hydroxyacylglutathione hydrolase: gloB (F1C79_04215), F1C79_18420.
  2-Keto-D-gluconic acid <=> D-Gluconic acid. D-Gluconic acid + FAD <=> 2-Keto-D-gluconic acid + FADH2 (R01741, EC 1.1.99.3). Catalysed by gluconate 2-dehydrogenase alpha chain: F1C79_05550, F1C79_07450; gluconate 2-dehydrogenase gamma chain: F1C79_05555, F1C79_07455; gluconate 2-dehydrogenase (acceptor) , cytochrome c subunit: F1C79_06200.
  O-Acetyl-L-homoserine <=> L-Homoserine. Acetyl-CoA + L-Homoserine <=> CoA + O-Acetyl-L-homoserine (R01776, EC 2.3.1.31). Catalysed by homoserine O-acetyltransferase/O-succinyltransferase: F1C79_26655.
  Quinate <=> 3-Dehydroquinate. Quinate + NAD+ <=> 3-Dehydroquinate + NADH + H+ (R01872, EC 1.1.1.24). Catalysed by quinate/shikimate dehydrogenase (NAD+): F1C79_07845.
  Quinate <=> 3-Dehydroquinate. Quinate + PQQ <=> PQQH2 + 3-Dehydroquinate (R01873, EC 1.1.5.8). Catalysed by quinate dehydrogenase (quinone): F1C79_09470.
  O-Acetyl-L-homoserine <=> L-Homocysteine. O-Acetyl-L-homoserine + Thiosulfate + Thioredoxin + H+ <=> L-Homocysteine + Sulfite + Thioredoxin disulfide + Acetate (R02026). Catalysed by cystathionine gamma-synthase: F1C79_20080; O-acetylhomoserine (thiol)-lyase: F1C79_21355.
  Imidazole-4-acetaldehyde <=> Imidazole-4-acetate. Imidazole-4-acetaldehyde + NAD+ + H2O <=> Imidazole-4-acetate + NADH + H+ (R04065, EC 1.2.1.3). Catalysed by aldehyde dehydrogenase (NAD+): F1C79_24135.
  N-Methylhistamine <=> Methylimidazole acetaldehyde. N-Methylhistamine + H2O + Oxygen <=> Methylimidazole acetaldehyde + Ammonia + Hydrogen peroxide (R04674, EC 1.4.3.4). Catalysed by monoamine oxidase: F1C79_19310, F1C79_26820.
  Mannitol <=> D-Mannitol 1-phosphate. D-Mannitol 1-phosphate + H2O <=> Mannitol + Orthophosphate (R02167, EC 3.1.3.22). Catalysed by mannitol-1-/sugar-/sorbitol-6-phosphatase: F1C79_22560.
  (S)-Lactaldehyde <=> (S)-Lactate. (S)-Lactaldehyde + NAD+ + H2O <=> (S)-Lactate + NADH + H+ (R01446, EC 1.2.1.22). Catalysed by lactaldehyde dehydrogenase / glycolaldehyde dehydrogenase: aldA.
  Nicotinamide-beta-riboside <=> Nicotinamide D-ribonucleotide. Nicotinamide D-ribonucleotide + H2O <=> Nicotinamide-beta-riboside + Orthophosphate (R02323, EC 3.1.3.5). Catalysed by 5'-nucleotidase: F1C79_03860; 5'/3'-nucleotidase: surE.
  Nicotinamide D-ribonucleotide <=> NAD+. NAD+ + H2O <=> AMP + Nicotinamide D-ribonucleotide (R00103, EC 3.6.1.22, 3.6.1.9). Catalysed by NAD+ diphosphatase: nudC; nucleoside triphosphate diphosphatase: mazG.
  Nicotinamide D-ribonucleotide <=> NAD+. ATP + Nicotinamide D-ribonucleotide <=> Diphosphate + NAD+ (R00137, EC 2.7.7.18). Catalysed by nicotinate-nucleotide adenylyltransferase: nadD.
  Nicotinamide D-ribonucleotide <=> Nicotinate D-ribonucleotide. Nicotinamide D-ribonucleotide + H2O <=> Nicotinate D-ribonucleotide + Ammonia (R02322, EC 3.5.1.42). Catalysed by nicotinamide-nucleotide amidase: F1C79_01965.
  Deoxyuridine <=> dUMP. dUMP + H2O <=> Deoxyuridine + Orthophosphate (R02102, EC 3.1.3.5, 3.1.3.89). Catalysed by 5'-nucleotidase: F1C79_03860; 5'/3'-nucleotidase: surE; 5'-nucleotidase: F1C79_31405.
  (R)-Lactaldehyde <=> Methylglyoxal. (R)-Lactaldehyde + NAD+ <=> Methylglyoxal + NADH + H+ (R02527, EC 1.1.1.79). Catalysed by glyoxylate/hydroxypyruvate reductase: F1C79_06440.
  (R)-S-Lactoylglutathione <=> Methylglyoxal. (R)-S-Lactoylglutathione <=> Glutathione + Methylglyoxal (R02530, EC 4.4.1.5). Catalysed by lactoylglutathione lyase: gloA (F1C79_00465).
  beta-D-Fructose 6-phosphate <=> alpha-D-Glucose 6-phosphate. alpha-D-Glucose 6-phosphate <=> beta-D-Fructose 6-phosphate (R02740, EC 5.3.1.9). Catalysed by glucose-6-phosphate isomerase: F1C79_19555.
  2-Deoxy-D-ribose 5-phosphate <=> D-Glyceraldehyde 3-phosphate. 2-Deoxy-D-ribose 5-phosphate <=> D-Glyceraldehyde 3-phosphate + Acetaldehyde (R01066, EC 4.1.2.4). Catalysed by deoxyribose-phosphate aldolase: deoC (F1C79_29015).
  3-Oxoacyl-[acyl-carrier protein] <=> (3R)-3-Hydroxyacyl-[acyl-carrier protein]. (3R)-3-Hydroxyacyl-[acyl-carrier protein] + NADP+ <=> 3-Oxoacyl-[acyl-carrier protein] + NADPH + H+ (R02767, EC 1.1.1.100). Catalysed by 3-oxoacyl-[acyl-carrier protein] reductase: F1C79_05685, F1C79_05835, F1C79_06425, F1C79_09230, F1C79_09505, F1C79_10090, F1C79_11895, fabG, F1C79_20155, F1C79_24050, F1C79_30955.
  (3R)-3-Hydroxyacyl-[acyl-carrier protein] <=> trans-2,3-Dehydroacyl-[acyl-carrier protein]. (3R)-3-Hydroxyacyl-[acyl-carrier protein] <=> trans-2,3-Dehydroacyl-[acyl-carrier protein] + H2O (R10208, EC 4.2.1.59). Catalysed by 3-hydroxyacyl-[acyl-carrier protein] dehydratase / trans-2-decenoyl-[acyl-carrier protein] isomerase: fabA; 3-hydroxyacyl-[acyl-carrier-protein] dehydratase: fabZ.
  UDP-N-acetylmuramoyl-L-alanine <=> UDP-N-acetylmuramoyl-L-alanyl-D-glutamate. ATP + UDP-N-acetylmuramoyl-L-alanine + D-Glutamate <=> ADP + Orthophosphate + UDP-N-acetylmuramoyl-L-alanyl-D-glutamate (R02783, EC 6.3.2.9). Catalysed by UDP-N-acetylmuramoylalanine--D-glutamate ligase: F1C79_30840.
  UDP-N-acetylmuramoyl-L-alanyl-gamma-D-glutamyl-L-lysine <=> UDPMurNAc(oyl-L-Ala-D-gamma-Glu-L-Lys-D-Ala-D-Ala). ATP + UDP-N-acetylmuramoyl-L-alanyl-gamma-D-glutamyl-L-lysine + D-Alanyl-D-alanine <=> ADP + Orthophosphate + UDPMurNAc(oyl-L-Ala-D-gamma-Glu-L-Lys-D-Ala-D-Ala) (R04573, EC 6.3.2.10). Catalysed by UDP-N-acetylmuramoyl-tripeptide--D-alanyl-D-alanine ligase: F1C79_30830.
  UDPMurNAc(oyl-L-Ala-D-gamma-Glu-L-Lys-D-Ala-D-Ala) <=> MurAc(oyl-L-Ala-D-gamma-Glu-L-Lys-D-Ala-D-Ala)-diphospho-undecaprenol. UDPMurNAc(oyl-L-Ala-D-gamma-Glu-L-Lys-D-Ala-D-Ala) + di-trans,poly-cis-Undecaprenyl phosphate <=> UMP + MurAc(oyl-L-Ala-D-gamma-Glu-L-Lys-D-Ala-D-Ala)-diphospho-undecaprenol (R05629, EC 2.7.8.13). Catalysed by phospho-N-acetylmuramoyl-pentapeptide-transferase: F1C79_30835.
  MurAc(oyl-L-Ala-D-gamma-Glu-L-Lys-D-Ala-D-Ala)-diphospho-undecaprenol <=> Undecaprenyl-diphospho-N-acetylmuramoyl-(N-acetylglucosamine)-L-alanyl-gamma-D-glutamyl-L-lysyl-D-alanyl-D-alanine. MurAc(oyl-L-Ala-D-gamma-Glu-L-Lys-D-Ala-D-Ala)-diphospho-undecaprenol + UDP-N-acetyl-alpha-D-glucosamine <=> Undecaprenyl-diphospho-N-acetylmuramoyl-(N-acetylglucosamine)-L-alanyl-gamma-D-glutamyl-L-lysyl-D-alanyl-D-alanine + UDP (R05662, EC 2.4.1.227). Catalysed by UDP-N-acetylglucosamine--N-acetylmuramyl-(pentapeptide) pyrophosphoryl-undecaprenol N-acetylglucosamine transferase: murG.
  XTP <=> Xanthosine 5'-phosphate. XTP + H2O <=> Xanthosine 5'-phosphate + Diphosphate (R02720, EC 3.6.1.66). Catalysed by XTP/dITP diphosphohydrolase: rdgB.
  5-Hydroxyindoleacetaldehyde <=> Serotonin. Serotonin + H2O + Oxygen <=> 5-Hydroxyindoleacetaldehyde + Ammonia + Hydrogen peroxide (R02908, EC 1.4.3.4). Catalysed by monoamine oxidase: F1C79_19310, F1C79_26820.
  Pantetheine <=> Pantetheine 4'-phosphate. ATP + Pantetheine <=> ADP + Pantetheine 4'-phosphate (R02971, EC 2.7.1.33). Catalysed by type III pantothenate kinase: F1C79_28170.
  UDP-N-acetylmuramoyl-L-alanine <=> UDP-N-acetylmuramate. ATP + UDP-N-acetylmuramate + L-Alanine <=> ADP + Orthophosphate + UDP-N-acetylmuramoyl-L-alanine (R03193, EC 6.3.2.8). Catalysed by UDP-N-acetylmuramate--alanine ligase: murC (F1C79_30855).
  O-Acetyl-L-homoserine <=> L-Cystathionine. O-Acetyl-L-homoserine + L-Cysteine <=> L-Cystathionine + Acetate (R03217, EC 2.5.1.48). Catalysed by cystathionine gamma-synthase: F1C79_20080.
  4-Trimethylammoniobutanal <=> 4-Trimethylammoniobutanoate. 4-Trimethylammoniobutanal + NAD+ + H2O <=> 4-Trimethylammoniobutanoate + NADH + H+ (R03283, EC 1.2.1.3). Catalysed by aldehyde dehydrogenase (NAD+): F1C79_24135.
  4-Trimethylammoniobutanoate <=> Carnitine. 4-Trimethylammoniobutanoate + 2-Oxoglutarate + Oxygen <=> Carnitine + Succinate + CO2 (R02397, EC 1.14.11.1). Catalysed by gamma-butyrobetaine dioxygenase: F1C79_24305.
  3-Hydroxyphenylacetate <=> 3,4-Dihydroxyphenylacetate. 3-Hydroxyphenylacetate + Oxygen + NADH + H+ <=> 3,4-Dihydroxyphenylacetate + NAD+ + H2O (R03299, EC 1.14.14.9). Catalysed by flavin reductase (NADH): hpaC.
  2-Carboxy-2,5-dihydro-5-oxofuran-2-acetate <=> 3-Carboxy-cis,cis-muconate (R03307, EC 5.5.1.2). Catalysed by 3-carboxy-cis,cis-muconate cycloisomerase: F1C79_04640.
  3-Carboxy-cis,cis-muconate <=> 3,4-Dihydroxybenzoate. 3,4-Dihydroxybenzoate + Oxygen <=> 3-Carboxy-cis,cis-muconate (R01631, EC 1.13.11.3). Catalysed by protocatechuate 3,4-dioxygenase, alpha subunit: pcaG (F1C79_04525); protocatechuate 3,4-dioxygenase, beta subunit: pcaH (F1C79_04520).
  2-Carboxy-2,5-dihydro-5-oxofuran-2-acetate <=> 2-Oxo-2,3-dihydrofuran-5-acetate. 2-Carboxy-2,5-dihydro-5-oxofuran-2-acetate <=> 2-Oxo-2,3-dihydrofuran-5-acetate + CO2 (R03470, EC 4.1.1.44). Catalysed by 4-carboxymuconolactone decarboxylase: F1C79_00340, F1C79_01040, pcaC (F1C79_04650), F1C79_07290, F1C79_30460.
  3'-AMP <=> Adenosine. 3'-AMP + H2O <=> Adenosine + Orthophosphate (R01562, EC 3.1.3.6). Catalysed by 5'/3'-nucleotidase: surE.
  3'-UMP <=> Uridine. 3'-UMP + H2O <=> Uridine + Orthophosphate (R01877, EC 3.1.3.6). Catalysed by 5'/3'-nucleotidase: surE.
  Carbamate <=> Carbamoyl phosphate. ATP + Carbamate <=> ADP + Carbamoyl phosphate (R01395, EC 2.7.2.2, 6.3.5.5). Catalysed by carbamate kinase: arcC; carbamoyl-phosphate synthase large subunit: carB; carbamoyl-phosphate synthase small subunit: carA.
  Hydrogen selenide <=> Selenophosphoric acid. ATP + Hydrogen selenide + H2O <=> AMP + Selenophosphoric acid + Orthophosphate (R03595, EC 2.7.9.3). Catalysed by selenide, water dikinase: selD (F1C79_03490).
  Selenophosphoric acid <=> L-Selenocysteinyl-tRNA(Sec). L-Seryl-tRNA(Sec) + Selenophosphoric acid <=> L-Selenocysteinyl-tRNA(Sec) + Orthophosphate (R08219, EC 2.9.1.1). Catalysed by L-seryl-tRNA(Ser) seleniumtransferase: F1C79_20315.
  Glutaminyl-tRNA <=> L-Glutamine. ATP + L-Glutamine + tRNA(Gln) <=> AMP + Diphosphate + Glutaminyl-tRNA (R03652, EC 6.1.1.18). Catalysed by glutaminyl-tRNA synthetase: F1C79_04095.
  Aminoacetone <=> Methylglyoxal. Aminoacetone + H2O + Oxygen <=> Methylglyoxal + Ammonia + Hydrogen peroxide (R02529, EC 1.4.3.4). Catalysed by monoamine oxidase: F1C79_19310, F1C79_26820.
  Phylloquinone <=> Phylloquinol. Phylloquinone + NADH + H+ <=> Phylloquinol + NAD+ (R03816, EC 1.6.5.2). Catalysed by NAD(P)H dehydrogenase (quinone): F1C79_08350, F1C79_15040, F1C79_24130; NAD(P)H dehydrogenase (quinone): wrbA.
  Glutaminyl-tRNA <=> L-Glutamyl-tRNA(Gln). Glutaminyl-tRNA + L-Glutamate + Orthophosphate + ADP <=> L-Glutamyl-tRNA(Gln) + L-Glutamine + ATP + H2O (R03905, EC 6.3.5.7). Catalysed by aspartyl-tRNA(Asn)/glutamyl-tRNA(Gln) amidotransferase subunit A: gatA (F1C79_30475); aspartyl-tRNA(Asn)/glutamyl-tRNA(Gln) amidotransferase subunit B: gatB (F1C79_30470); aspartyl-tRNA(Asn)/glutamyl-tRNA(Gln) amidotransferase subunit C: gatC (F1C79_30480).
  3'-CMP <=> Cytidine. 3'-CMP + H2O <=> Cytidine + Orthophosphate (R02370, EC 3.1.3.6). Catalysed by 5'/3'-nucleotidase: surE.
  2-Hydroxyglutarate <=> 2-Hydroxyglutaryl-CoA. Acetyl-CoA + 2-Hydroxyglutarate <=> Acetate + 2-Hydroxyglutaryl-CoA (R04000, EC 2.8.3.12). Catalysed by glutaconate CoA-transferase, subunit B: F1C79_04630.
  3-Hydroxyisovaleryl-CoA <=> 3-Methylcrotonyl-CoA. 3-Hydroxyisovaleryl-CoA <=> 3-Methylcrotonyl-CoA + H2O (R04137, EC 4.2.1.17). Catalysed by enoyl-CoA hydratase: F1C79_07365, F1C79_07980; 3-hydroxyacyl-CoA dehydrogenase / enoyl-CoA hydratase / 3-hydroxybutyryl-CoA epimerase: F1C79_03795; 3-hydroxyacyl-CoA dehydrogenase / enoyl-CoA hydratase / 3-hydroxybutyryl-CoA epimerase / enoyl-CoA isomerase: fadB.
  2-Aminoethylphosphonate <=> Phosphonoacetaldehyde. 2-Aminoethylphosphonate + Pyruvate <=> Phosphonoacetaldehyde + L-Alanine (R04152, EC 2.6.1.37). Catalysed by 2-aminoethylphosphonate-pyruvate transaminase: F1C79_05460.
  Globoside <=> alpha-D-Galactosyl-(1->4)-beta-D-galactosyl-(1->4)-beta-D-glucosyl-(1<->1)-ceramide. alpha-D-Galactosyl-(1->4)-beta-D-galactosyl-(1->4)-beta-D-glucosyl-(1<->1)-ceramide + N-Acetyl-D-galactosamine <=> Globoside + H2O (R04184, EC 3.2.1.52). Catalysed by hexosaminidase: F1C79_00925.
  (2S,3S)-3-Hydroxy-2-methylbutanoyl-CoA <=> 2-Methylacetoacetyl-CoA. (2S,3S)-3-Hydroxy-2-methylbutanoyl-CoA + NAD+ <=> 2-Methylacetoacetyl-CoA + NADH + H+ (R04203, EC 1.1.1.35). Catalysed by 3-hydroxyacyl-CoA dehydrogenase / enoyl-CoA hydratase / 3-hydroxybutyryl-CoA epimerase: F1C79_03795; 3-hydroxyacyl-CoA dehydrogenase / enoyl-CoA hydratase / 3-hydroxybutyryl-CoA epimerase / enoyl-CoA isomerase: fadB.
  (2S,3S)-3-Hydroxy-2-methylbutanoyl-CoA <=> 2-Methylbut-2-enoyl-CoA. (2S,3S)-3-Hydroxy-2-methylbutanoyl-CoA <=> 2-Methylbut-2-enoyl-CoA + H2O (R04204, EC 4.2.1.17). Catalysed by enoyl-CoA hydratase: F1C79_07365, F1C79_07980; 3-hydroxyacyl-CoA dehydrogenase / enoyl-CoA hydratase / 3-hydroxybutyryl-CoA epimerase: F1C79_03795; 3-hydroxyacyl-CoA dehydrogenase / enoyl-CoA hydratase / 3-hydroxybutyryl-CoA epimerase / enoyl-CoA isomerase: fadB.
  2-Methylbut-2-enoyl-CoA <=> (S)-2-Methylbutanoyl-CoA. (S)-2-Methylbutanoyl-CoA + Acceptor <=> 2-Methylbut-2-enoyl-CoA + Reduced acceptor (R03172, EC 1.3.8.7). Catalysed by acyl-CoA dehydrogenase: F1C79_04930, F1C79_09285, F1C79_09365, F1C79_11830, F1C79_11875, F1C79_12620, F1C79_21190, F1C79_24155.
  (1E)-4-Oxobut-1-ene-1,2,4-tricarboxylate <=> (1E,3E)-4-Hydroxybuta-1,3-diene-1,2,4-tricarboxylate (R07839, EC 5.3.2.8). Catalysed by 4-oxalomesaconate tautomerase: F1C79_11720.
  trans-3-Hydroxy-L-proline <=> 1-Pyrroline-2-carboxylate. trans-3-Hydroxy-L-proline <=> 1-Pyrroline-2-carboxylate + H2O (R04374, EC 4.2.1.77). Catalysed by trans-L-3-hydroxyproline dehydratase: F1C79_29220.
  4-Carboxy-4-hydroxy-2-oxoadipate <=> (1E)-4-Oxobut-1-ene-1,2,4-tricarboxylate. 4-Carboxy-4-hydroxy-2-oxoadipate <=> (1E)-4-Oxobut-1-ene-1,2,4-tricarboxylate + H2O (R04478, EC 4.2.1.83). Catalysed by 4-oxalomesaconate hydratase: galB (F1C79_11710).
  N-Acetyl-D-galactosaminyl-(N-acetylneuraminyl)-D-galactosyl-D-glucosylceramide <=> GM3. N-Acetyl-D-galactosaminyl-(N-acetylneuraminyl)-D-galactosyl-D-glucosylceramide + H2O <=> GM3 + N-Acetyl-D-galactosamine (R04586, EC 3.2.1.52). Catalysed by hexosaminidase: F1C79_00925.
  3-(3-Hydroxyphenyl)propanoic acid <=> 3-(2,3-Dihydroxyphenyl)propanoate. 3-(3-Hydroxyphenyl)propanoic acid + Oxygen + NADH + H+ <=> 3-(2,3-Dihydroxyphenyl)propanoate + H2O + NAD+ (R06786, EC 1.14.13.127). Catalysed by 3-(3-hydroxy-phenyl)propionate hydroxylase: F1C79_05245, F1C79_05275.
  Phenylpropanoate <=> cis-3-(Carboxy-ethyl)-3,5-cyclo-hexadiene-1,2-diol. Phenylpropanoate + Oxygen + NADH + H+ <=> cis-3-(Carboxy-ethyl)-3,5-cyclo-hexadiene-1,2-diol + NAD+ (R06782, EC 1.14.12.19). Catalysed by 3-phenylpropionate/trans-cinnamate dioxygenase ferredoxin component: F1C79_06010.
  5-Hydroxyindoleacetaldehyde <=> 5-Hydroxyindoleacetate. 5-Hydroxyindoleacetaldehyde + NAD+ + H2O <=> 5-Hydroxyindoleacetate + H+ + NADH (R04903, EC 1.2.1.3). Catalysed by aldehyde dehydrogenase (NAD+): F1C79_24135.
  5-Hydroxykynurenamine <=> 4,6-Dihydroxyquinoline. 5-Hydroxykynurenamine + H2O + Oxygen <=> 4,6-Dihydroxyquinoline + Ammonia + Hydrogen peroxide + H2O (R04908, EC 1.4.3.4). Catalysed by monoamine oxidase: F1C79_19310, F1C79_26820.
  Se-Methyl-L-selenocysteine <=> Methaneselenol. Se-Methyl-L-selenocysteine + H2O <=> Pyruvate + Ammonia + Methaneselenol (R09366, EC 4.4.1.1). Catalysed by cystathionine gamma-lyase: F1C79_26710.
  L-Selenocysteine <=> L-Selenocystathionine. O-Phosphorylhomoserine + L-Selenocysteine <=> L-Selenocystathionine + Orthophosphate (R04944, EC 2.5.1.48). Catalysed by cystathionine gamma-synthase: F1C79_20080.
  Selenohomocysteine <=> L-Selenomethionine. Selenohomocysteine + 5-Methyltetrahydropteroyltri-L-glutamate <=> L-Selenomethionine + Tetrahydropteroyltri-L-glutamate (R09365, EC 2.1.1.13, 2.1.1.14). Catalysed by 5-methyltetrahydrofolate--homocysteine methyltransferase: metH; 5-methyltetrahydropteroyltriglutamate--homocysteine methyltransferase: metE.
  L-Selenomethionine <=> Methaneselenol. L-Selenomethionine + H2O <=> Methaneselenol + Ammonia + 2-Oxobutanoate (R04770, EC 4.4.1.1). Catalysed by cystathionine gamma-lyase: F1C79_26710.
  L-Selenomethionine <=> Selenomethionyl-tRNA(Met). ATP + L-Selenomethionine + tRNA(Met) <=> AMP + Diphosphate + Selenomethionyl-tRNA(Met) (R04773, EC 6.1.1.10). Catalysed by methionyl-tRNA synthetase: metG (F1C79_00540).
  L-Selenocysteine <=> L-Selenocystathionine. O-Succinyl-L-homoserine + L-Selenocysteine <=> L-Selenocystathionine + Succinate (R04946, EC 2.5.1.48). Catalysed by cystathionine gamma-synthase: F1C79_20080.
  GA2 <=> Lactosylceramide. GA2 + H2O <=> Lactosylceramide + N-Acetyl-D-galactosamine (R03492, EC 3.2.1.52). Catalysed by hexosaminidase: F1C79_00925.
  Guanosine 3'-phosphate <=> Guanosine. Guanosine 3'-phosphate + H2O <=> Guanosine + Orthophosphate (R02148, EC 3.1.3.6). Catalysed by 5'/3'-nucleotidase: surE.
  Ethanol <=> Acetaldehyde. Ethanol + 2 Ferricytochrome c <=> 2 Ferrocytochrome c + Acetaldehyde + 2 H+ (R05198, EC 1.1.2.8). Catalysed by alcohol dehydrogenase (cytochrome c): F1C79_07690.
  trans-3-Chloroacrylic acid <=> trans-3-Chloroallyl aldehyde. trans-3-Chloroallyl aldehyde + H2O <=> trans-3-Chloroacrylic acid + 2 H+ (R05237, EC 1.2.1.3). Catalysed by aldehyde dehydrogenase (NAD+): F1C79_24135.
  trans-3-Chloroallyl aldehyde <=> trans-3-Chloro-2-propene-1-ol. trans-3-Chloro-2-propene-1-ol + NAD+ <=> trans-3-Chloroallyl aldehyde + NADH + H+ (R05233, EC 1.1.1.1). Catalysed by S-(hydroxymethyl)glutathione dehydrogenase / alcohol dehydrogenase: F1C79_01565, F1C79_09210; alcohol dehydrogenase, propanol-preferring: adhP.
  cis-3-Chloroacrylic acid <=> cis-3-Chloroallyl aldehyde. cis-3-Chloroallyl aldehyde + H2O <=> cis-3-Chloroacrylic acid + 2 H+ (R05238, EC 1.2.1.3). Catalysed by aldehyde dehydrogenase (NAD+): F1C79_24135.
  cis-3-Chloroallyl aldehyde <=> cis-3-Chloro-2-propene-1-ol. cis-3-Chloro-2-propene-1-ol + NAD+ <=> cis-3-Chloroallyl aldehyde + NADH + H+ (R05234, EC 1.1.1.1). Catalysed by S-(hydroxymethyl)glutathione dehydrogenase / alcohol dehydrogenase: F1C79_01565, F1C79_09210; alcohol dehydrogenase, propanol-preferring: adhP.
  Chloroacetic acid <=> Chloroacetaldehyde. Chloroacetaldehyde + NAD+ + H2O <=> Chloroacetic acid + NADH + H+ (R05286, EC 1.2.1.3). Catalysed by aldehyde dehydrogenase (NAD+): F1C79_24135.
  Chloroacetaldehyde <=> 2-Chloroethanol. 2-Chloroethanol + 2 Ferricytochrome c <=> Chloroacetaldehyde + 2 Ferrocytochrome c + 2 H+ (R05285, EC 1.1.2.8). Catalysed by alcohol dehydrogenase (cytochrome c): F1C79_07690.
  Adipyl-CoA <=> 5-Carboxy-2-pentenoyl-CoA. Adipyl-CoA + FAD <=> 5-Carboxy-2-pentenoyl-CoA + FADH2 (R06943, EC 1.3.99.-). Catalysed by acyl-CoA dehydrogenase: F1C79_07355.
  L-Allothreonine <=> Glycine. L-Allothreonine <=> Glycine + Acetaldehyde (R06171, EC 4.1.2.48). Catalysed by threonine aldolase: ltaE, F1C79_23750.
  2-Fluorobenzoate <=> 2-Fluorocyclohexadiene-cis,cis-1,2-diol-1-carboxylate. 2-Fluorobenzoate + NADH + H+ + Oxygen <=> 2-Fluorocyclohexadiene-cis,cis-1,2-diol-1-carboxylate + NAD+ (R08100, EC 1.14.12.10). Catalysed by benzoate/toluate 1,2-dioxygenase subunit alpha: benA; benzoate/toluate 1,2-dioxygenase subunit beta: benB; benzoate/toluate 1,2-dioxygenase reductase component: F1C79_04595.
  3-Fluorobenzoate <=> 5-Fluorocyclohexadiene-cis,cis-1,2-diol-1-carboxylate. 3-Fluorobenzoate + NADH + H+ + Oxygen <=> 5-Fluorocyclohexadiene-cis,cis-1,2-diol-1-carboxylate + NAD+ (R08109, EC 1.14.12.10). Catalysed by benzoate/toluate 1,2-dioxygenase subunit alpha: benA; benzoate/toluate 1,2-dioxygenase subunit beta: benB; benzoate/toluate 1,2-dioxygenase reductase component: F1C79_04595.
  5-Fluorocyclohexadiene-cis,cis-1,2-diol-1-carboxylate <=> 4-Fluorocatechol. 5-Fluorocyclohexadiene-cis,cis-1,2-diol-1-carboxylate + NAD+ <=> 4-Fluorocatechol + NADH + CO2 + H+ (R08112, EC 1.3.1.25). Catalysed by dihydroxycyclohexadiene carboxylate dehydrogenase: F1C79_04600.
  4-Fluorocatechol <=> 3-Fluoro-cis,cis-muconate. 4-Fluorocatechol + Oxygen <=> 3-Fluoro-cis,cis-muconate (R08115, EC 1.13.11.1). Catalysed by catechol 1,2-dioxygenase: catA.
  3-Fluoro-cis,cis-muconate <=> 4-Fluoromuconolactone (R08116, EC 5.5.1.1). Catalysed by muconate cycloisomerase: F1C79_04610.
  4-Fluorobenzoate <=> 4-Fluorocyclohexadiene-cis,cis-1,2-diol-1-carboxylate. 4-Fluorobenzoate + NADH + H+ + Oxygen <=> 4-Fluorocyclohexadiene-cis,cis-1,2-diol-1-carboxylate + NAD+ (R08110, EC 1.14.12.10). Catalysed by benzoate/toluate 1,2-dioxygenase subunit alpha: benA; benzoate/toluate 1,2-dioxygenase subunit beta: benB; benzoate/toluate 1,2-dioxygenase reductase component: F1C79_04595.
  4-Fluorocyclohexadiene-cis,cis-1,2-diol-1-carboxylate <=> 4-Fluorocatechol. 4-Fluorocyclohexadiene-cis,cis-1,2-diol-1-carboxylate + NAD+ <=> 4-Fluorocatechol + NADH + CO2 + H+ (R08113, EC 1.3.1.25). Catalysed by dihydroxycyclohexadiene carboxylate dehydrogenase: F1C79_04600.
  Ethanol <=> Acetaldehyde. Ethanol + Ubiquinone <=> Acetaldehyde + Ubiquinol (R09479, EC 1.1.5.5). Catalysed by alcohol dehydrogenase (quinone), cytochrome c subunit: F1C79_06200.
  FADH2 <=> FAD. FADH2 + NAD+ <=> FAD + NADH + H+ (R09748, EC 1.5.1.36). Catalysed by flavin reductase (NADH): hpaC.
  Reduced riboflavin <=> Riboflavin. Reduced riboflavin + NAD+ <=> Riboflavin + NADH + H+ (R09750, EC 1.5.1.36). Catalysed by flavin reductase (NADH): hpaC.
  Linamarin <=> Acetone cyanohydrin. Linamarin + H2O <=> Acetone cyanohydrin + beta-D-Glucose (R10040, EC 3.2.1.21). Catalysed by beta-glucosidase: bglX.
  (S)-2-Aminobutanoate <=> 2-Oxobutanoate. (S)-2-Aminobutanoate + 2-Oxoglutarate <=> 2-Oxobutanoate + L-Glutamate (R10991, EC 2.6.1.42). Catalysed by branched-chain amino acid aminotransferase: F1C79_28915.
  (S)-2-Aminobutanoate <=> gamma-L-Glutamyl-L-2-aminobutyrate. ATP + L-Glutamate + (S)-2-Aminobutanoate <=> ADP + Orthophosphate + gamma-L-Glutamyl-L-2-aminobutyrate (R10993, EC 6.3.2.2). Catalysed by glutamate---cysteine ligase: gshA.
  gamma-L-Glutamyl-L-2-aminobutyrate <=> Ophthalmate. ATP + gamma-L-Glutamyl-L-2-aminobutyrate + Glycine <=> ADP + Orthophosphate + Ophthalmate (R10994, EC 6.3.2.3). Catalysed by glutathione synthase: gshB.
  H. pylori KDO2-lipid IVA <=> Stearoyl-KDO2-lipid IVA. Octadecanoyl-[acyl-carrier protein] + H. pylori KDO2-lipid IVA <=> Stearoyl-KDO2-lipid IVA + Acyl-carrier protein (R12193, EC 2.3.1.-). Catalysed by Kdo2-lipid IVA lauroyltransferase/acyltransferase: F1C79_24655.
  Acyl-[acyl-carrier protein] <=> Acyl phosphate. Acyl-[acyl-carrier protein] + Orthophosphate <=> Acyl phosphate + Acyl-carrier protein (R12240, EC 2.3.1.274). Catalysed by phosphate acyltransferase: plsX (F1C79_13470).
  Daidzin <=> Daidzein. Daidzin + H2O <=> Daidzein + beta-D-Glucose (R13051, EC 3.2.1.21). Catalysed by beta-glucosidase: bglX.
  2-Aminoethylphosphonate <=> Phosphonoacetaldehyde. 2-Aminoethylphosphonate + Oxygen + H2O <=> Phosphonoacetaldehyde + Ammonia + Hydrogen peroxide (R13389, EC 1.5.3.27). Catalysed by 2-(methylaminoethyl)phosphonate oxidase: F1C79_02435.
  Acyl-[acyl-carrier protein] + Malonyl-[acyl-carrier protein] <=> 3-Oxoacyl-[acyl-carrier protein] + CO2 + Acyl-carrier protein (R02768, EC 2.3.1.179, 2.3.1.41). Catalysed by 3-oxoacyl-[acyl-carrier-protein] synthase I: fabB, F1C79_21475; 3-oxoacyl-[acyl-carrier-protein] synthase II: fabF, F1C79_21490.

Other genes on the map
  ccoN (F1C79_02095): cytochrome-c oxidase, cbb3-type subunit I [K00404; EC 7.1.1.9]
  ccoN (F1C79_10280): cytochrome-c oxidase, cbb3-type subunit I [K00404; EC 7.1.1.9]
  ccoN (F1C79_12495): cytochrome-c oxidase, cbb3-type subunit I [K00404; EC 7.1.1.9]
  ccoN (F1C79_12515): cytochrome-c oxidase, cbb3-type subunit I [K00404; EC 7.1.1.9]
  ccoO (F1C79_12500): cytochrome-c oxidase, cbb3-type subunit II [K00405]
  ccoO (F1C79_12520): cytochrome-c oxidase, cbb3-type subunit II [K00405]
  ccoP (F1C79_12510): cytochrome-c oxidase, cbb3-type subunit III [K00406]
  ccoP (F1C79_12530): cytochrome-c oxidase, cbb3-type subunit III [K00406]
  F1C79_12505: CcoQ/FixQ family Cbb3-type cytochrome c oxidase assembly chaperone [K00407]
  F1C79_12525: CcoQ/FixQ family Cbb3-type cytochrome c oxidase assembly chaperone [K00407]
  petA (F1C79_30750): ubiquinol-cytochrome c reductase iron-sulfur subunit [K00411; EC 7.1.1.8]
  F1C79_30755: cytochrome bc complex cytochrome b subunit [K00412]
  F1C79_30760: cytochrome c1 [K00413]
  F1C79_22990: acyl-CoA desaturase [K00507; EC 1.14.19.1]
  atpB (F1C79_24540): F0F1 ATP synthase subunit [K02108]
  atpE (F1C79_24535): F0F1 ATP synthase subunit [K02110]
  atpA (F1C79_24520): F0F1 ATP synthase subunit alpha [K02111; EC 7.1.2.2, 7.2.2.1]
  atpD (F1C79_24510): F0F1 ATP synthase subunit beta [K02112; EC 7.1.2.2, 7.2.2.1]
  F1C79_24525: F0F1 ATP synthase subunit delta [K02113]
  F1C79_24505: F0F1 ATP synthase subunit epsilon [K02114]
  atpG (F1C79_24515): F0F1 ATP synthase subunit gamma [K02115]
  F1C79_25180: cytochrome c oxidase assembly protein [K02258]
  ctaD (F1C79_25185): cytochrome c oxidase subunit I [K02274; EC 7.1.1.9]
  coxB (F1C79_25190): cytochrome c oxidase subunit II [K02275; EC 7.1.1.9]
  cyoC (F1C79_30020): cytochrome o ubiquinol oxidase subunit III [K02299]
  cyoD (F1C79_30025): cytochrome o ubiquinol oxidase subunit IV [K02300]
  waaF (F1C79_21290): lipopolysaccharide heptosyltransferase II [K02843; EC 2.4.99.24]
  F1C79_21280: glycosyltransferase family 4 protein [K02844; EC 2.4.1.-]
  rfaP (F1C79_21275): lipopolysaccharide core heptose(I) kinase RfaP [K02848; EC 2.7.1.235]
  F1C79_30820: penicillin-binding protein 2 [K03587; EC 3.4.16.4]
  mtgA (F1C79_26595): monofunctional biosynthetic peptidoglycan transglycosylase [K03814; EC 2.4.99.28]
  F1C79_12090: oxidoreductase [K03863]
  F1C79_06590: NAD(P)/FAD-dependent oxidoreductase [K03885; EC 1.6.5.9]
  F1C79_11605: NAD(P)/FAD-dependent oxidoreductase [K03885; EC 1.6.5.9]
  F1C79_30035: NAD(P)/FAD-dependent oxidoreductase [K03885; EC 1.6.5.9]
  mrcB (F1C79_19445): penicillin-binding protein 1B [K05365; EC 2.4.99.28, 3.4.16.4]
  mrdA (F1C79_11490): penicillin-binding protein 2 [K05515; EC 3.4.16.4]
  mrdA (F1C79_28745): penicillin-binding protein 2 [K05515; EC 3.4.16.4]
  F1C79_28765: D-alanyl-D-alanine carboxypeptidase [K07258; EC 3.4.16.4]
  dacB (F1C79_13855): D-alanyl-D-alanine carboxypeptidase/D-alanyl-D-alanine-endopeptidase [K07259; EC 3.4.16.4, 3.4.21.-]
  F1C79_03585: calcium channel protein [K08738]
  F1C79_08000: c-type cytochrome [K08738]
  F1C79_23980: c-type cytochrome [K08738]
  F1C79_08305: SidA/IucD/PvdA family monooxygenase [K10531; EC 1.14.13.195, 1.14.13.196]
  F1C79_06140: peptidase C45 [K19200]
  F1C79_23210: haloacid dehalogenase-like hydrolase [K21830; EC 3.1.3.75]
  F1C79_20695: fatty acid desaturase [K22769; EC 1.14.19.-]
  F1C79_20700: ferredoxin reductase [K22770]
  F1C79_17870: SCP2 domain-containing protein [K24843]
  F1C79_22765: fumarylacetoacetate hydrolase family protein [K29029; EC 5.3.2.2]

Modules complete in this genome
  Valine/isoleucine biosynthesis, pyruvate => valine / 2-oxobutanoate => isoleucine (M00019)
  Serine biosynthesis, glycerate-3P => serine (M00020)
  Cysteine biosynthesis, serine => cysteine (M00021)
  Shikimate pathway, phosphoenolpyruvate + erythrose-4P => chorismate (M00022)
  Tryptophan biosynthesis, chorismate => tryptophan (M00023)
  Phenylalanine biosynthesis, chorismate => phenylpyruvate => phenylalanine (M00024)
  Riboflavin biosynthesis, plants and bacteria, GTP => riboflavin/FMN/FAD (M00125)
  C10-C20 isoprenoid biosynthesis, bacteria (M00364)
  Histidine biosynthesis, PRPP => histidine (M00026)
  De novo purine biosynthesis, PRPP + glutamine => IMP (M00048)
  Adenine ribonucleotide biosynthesis, IMP => ADP,ATP (M00049)
  Guanine ribonucleotide biosynthesis, IMP => GDP,GTP (M00050)
  Pyrimidine ribonucleotide biosynthesis, UMP => UDP/UTP,CDP/CTP (M00052)
  Cytochrome c oxidase, cbb3-type (M00156)
  Deoxyribonucleotide biosynthesis, ADP/GDP/CDP/UDP => dATP/dGTP/dCTP/dUTP (M00053)
  Methionine salvage pathway (M00034)
  Leucine degradation, leucine => acetoacetate + acetyl-CoA (M00036)
  Tyrosine biosynthesis, chorismate => arogenate => tyrosine (M00040)
  beta-Oxidation, acyl-CoA synthesis (M00086)
  Polyamine biosynthesis, arginine => agmatine => putrescine => spermidine (M00133)
  CMP-KDO biosynthesis, ribulose-5P => CMP-KDO (M00063)
  Histidine degradation, histidine => N-formiminoglutamate => glutamate (M00045)
  Succinate dehydrogenase, prokaryotes (M00149)
  Citrate cycle, first carbon oxidation, oxaloacetate => 2-oxoglutarate (M00010)
  Citrate cycle, second carbon oxidation, 2-oxoglutarate => oxaloacetate (M00011)
  PRPP biosynthesis, ribose-5P => PRPP (M00005)
  NAD biosynthesis, aspartate => quinolinate => NAD (M00115)
  Ubiquinone biosynthesis, prokaryotes, chorismate (+ polyprenyl-PP) => ubiquinol (M00117)
  Glutathione biosynthesis, glutamate => glutathione (M00118)
  Pantothenate biosynthesis, valine/L-aspartate => pantothenate (M00119)
  Pentose phosphate pathway, non-oxidative phase, fructose-6P => ribose-5P (M00007)
  Citrate cycle (TCA cycle, Krebs cycle) (M00009)
  Proline biosynthesis, glutamate => proline (M00015)
  Lysine biosynthesis, succinyl-DAP pathway, aspartate => lysine (M00016)
  Threonine biosynthesis, aspartate => homoserine => threonine (M00018)
  Coenzyme A biosynthesis, pantothenate => CoA (M00120)
  Biotin biosynthesis, pimeloyl-ACP/CoA => biotin (M00123)
  Pyridoxal phosphate biosynthesis, erythrose-4P => pyridoxal-P (M00124)
  Assimilatory sulfate reduction, sulfate => H2S (M00176)
  Denitrification, nitrate => nitrogen (M00529)
  Cytochrome bc1 complex respiratory unit (M00151)
  UDP-Glc biosynthesis, Glc => UDP-Glc (M00549)
  Betaine biosynthesis, choline => betaine (M00555)
  Und-P-alpha-L-Ara4N biosynthesis, UDP-Glc => UDP-L-Ara4FN => Und-P-alpha-L-Ara4N (M00761)
  Cytochrome o ubiquinol oxidase (M00417)
  Assimilatory nitrate reduction, nitrate => ammonia (M00531)
  Benzoate degradation, benzoate => catechol / methylbenzoate => methylcatechol (M00551)
  Catechol ortho-cleavage, catechol => 3-oxoadipate (M00568)
  Isoleucine biosynthesis, threonine => 2-oxobutanoate => isoleucine (M00570)
  Pimeloyl-ACP biosynthesis, BioC-BioH pathway, malonyl-ACP => pimeloyl-ACP (M00572)
  F-type ATPase, prokaryotes and chloroplasts (M00157)
  Phosphate acetyltransferase-acetate kinase pathway, acetyl-CoA => acetate (M00579)
  Fatty acid biosynthesis, initiation (M00082)
  Fatty acid biosynthesis, elongation (M00083)
  Pyruvate oxidation, pyruvate => acetyl-CoA (M00307)
  beta-Oxidation (M00087)
  Phosphatidylethanolamine (PE) biosynthesis, PA => PS => PE (M00093)
  Arginine biosynthesis, ornithine => arginine (M00844)
  dTDP-L-Rha biosynthesis, Glc-1P => dTDP-L-Rha (M00793)
  Arginine succinyltransferase pathway, arginine => glutamate (M00879)
  Lipoic acid biosynthesis, plants and bacteria, octanoyl-ACP => dihydrolipoyl-E2/H (M00881)
  Molybdenum cofactor biosynthesis, GTP => molybdenum cofactor (M00880)
  Pyrimidine deoxyribonucleotide biosynthesis, UDP => dTTP (M00938)
  Betaine degradation, bacteria, betaine => pyruvate (M00975)
  Hydroxyproline degradation, trans-4-hydroxy-L-proline => 2-oxoglutarate (M00948)
  Proline degradation, proline => glutamate (M00970)
  Lysine degradation, bacteria, L-lysine => glutarate => succinate/acetyl-CoA (M00957)
  Guanine ribonucleotide degradation, GMP => Urate (M00959)
  UDP-GlcNAc biosynthesis, prokaryotes, Fru-6P => UDP-GlcNAc (M00909)
  Adenine ribonucleotide degradation, AMP => Urate (M00958)
  Ectoine degradation, ectoine => aspartate (M00919)
  Ubiquinone biosynthesis, O2-independent, prokaryotes, chorismate (+ polyprenyl-PP) => ubiquinol (M00989)
  UDP-MurNAc biosynthesis, Fru-6P => UDP-MurNAc (M00995)
  PreQ1 biosynthesis, GTP => 7-Aminomethyl-7-deazaguanine (M00988)
  UDP-MurNAc biosynthesis, anhMurNAc => UDP-MurNAc (M00996)
  Methylcitrate cycle (M00982)
  GDP-Man biosynthesis, Fru-6P => GDP-Man (M01000)
  GDP-D-Rha biosynthesis, GDP-Man => GDP-D-Rha (M01018)
